One subsystem of AGORA2 Bacillus cereus BAG2O 2, a genome-scale metabolic model of Bacillus cereus BAG2O 2, version 2.01: 15 reactions and 23 genes.

1. L-arabinitol:NADP oxidoreductase, EC 1.1.1.21
   L-arabinitol + Nicotinamide adenine dinucleotide phosphate <=> L-arabinose + proton + Nicotinamide adenine dinucleotide phosphate - reduced  (cytosol)
   Genes: ICQ_RS19365 or ICQ_RS00555 or ICQ_RS24045

2. L-arabinose isomerase, EC 5.3.1.4
   L-arabinose <=> L-Ribulose  (cytosol)
   Genes: ICQ_RS13850

3. 2-dehydro-3-deoxygluconokinase, EC 2.7.1.178, 2.7.1.45
   2-Dehydro-3-deoxy-D-gluconate + ATP => 2-Dehydro-3-deoxy-D-gluconate 6-phosphate + ADP + proton  (cytosol)
   Genes: ICQ_RS03115

4. D ribose aldose ketose isomerase
   D-ribose <=> D-ribulose  (cytosol)
   Genes: ICQ_RS05355

5. GDP-L-galactose phosphorylase
   hydrogenphosphate + GDP-L-galactose <=> D-galactopyranose 1-phosphate + GDP + proton  (cytosol)
   Genes: WP_000439297.1

6. L-Galactono-1,4-lactone:oxygen 3-oxidoreductase
   L-Galactono-1,4-lactone + O2 <=> L-ascorbate + Hydrogen peroxide + proton  (cytosol)
   Genes: WP_000860341.1 or WP_001228058.1

7. D-Galactono-1,4-lactone hydroxyacylhydrolase
   gamma-D-Galactonolactone + Water <=> D-Galactonate + proton  (cytosol)
   Genes: WP_001254060.1

8. ATP:D-galacturonate 1-phosphotransferase
   ATP + D-Galacturonate <=> ADP + D-Galacturonate 1-phosphate  (cytosol)
   Genes: WP_000107735.1 or WP_000537080.1 or ICQ_RS14245 or ICQ_RS13985

9. glucuronate isomerase (D-glucuronate), EC 5.3.1.12
   D-glucuronate <=> D-Fructuronate  (cytosol)
   Genes: WP_000402302.1

10. glucuronate isomerase (D-galacturonate), EC 5.3.1.12
   D-Galacturonate <=> D-Tagaturonate  (cytosol)
   Genes: WP_000402302.1

11. ATP:D-ribulose-5-phosphate 1-phosphotransferase, EC 2.7.1.19
   ATP + D-ribulose 5-phosphate(2-) <=> ADP + proton + D-Ribulose 1,5-bisphosphate  (cytosol)
   Genes: WP_000359525.1

12. L-ribulose-5-phosphate 3-epimerase, EC 5.1.3.22, 5.-.-.-
   L-Ribulose 5-phosphate <=> L-Xylulose 5-phosphate  (cytosol)
   Genes: 1053177.3.3708_38.peg

13. UDP galactose:undecaprenyl-phosphate galactose phosphotransferase
   Undecaprenyl phosphate + UDP-D-galactose(2-) <=> alpha-D-Galactosyl-diphosphoundecaprenol + UMP  (cytosol)
   Genes: ICQ_RS25085

14. UDPglucoseNAD+ oxidoreductase, EC 1.1.1.22
   Water + 2 Nicotinamide adenine dinucleotide + UDPglucose <=> 3 proton + 2 Nicotinamide adenine dinucleotide - reduced + UDP-D-glucuronate  (cytosol)
   Genes: ICQ_RS24720 or WP_000287625.1 or ICQ_RS01845

15. xylose isomerase, EC 5.3.1.5
   aldehydo-D-xylose <=> D-xylulose  (cytosol)
   Genes: WP_000103665.1 or ICQ_RS23260

Subsystem: Pentose and glucuronate interconversions